Cardiolipin Biosynthesis CL(i-12:0/a-17:0/i-13:0/i-14:0)[rac] (SMP0367264)

Organism: Homo sapiens
Category: Metabolite Pathway / Metabolic

Reactions among these elements:
1. Dihydroxyacetone phosphate + NADH => Glycerol 3-phosphate + NAD; catalyst: Glycerol-3-phosphate dehydrogenase [NAD(+)], cytoplasmic (GPD1)
2. Isododecanoyl-CoA + Glycerol 3-phosphate => Coenzyme A + LysoPA(i-12:0/0:0); catalyst: Glycerol-3-phosphate acyltransferase (GPAM)
3. LysoPA(i-12:0/0:0) + Anteisoheptadecanoyl-CoA => PA(i-12:0/a-17:0) + Coenzyme A; catalyst: 1-Acyl-sn-glycerol-3-phosphate acyltransferase epsilon (AGPAT5)
4. Cytidine triphosphate + PA(i-12:0/a-17:0) => Pyrophosphate + CDP-DG(i-12:0/a-17:0); catalyst: Phosphatidate cytidylyltransferase 2 (CDS2)
5. CDP-DG(i-12:0/a-17:0) + Glycerol 3-phosphate => PGP(i-12:0/a-17:0) + Cytidine monophosphate; catalyst: CDP-diacylglycerol--glycerol-3-phosphate 3-phosphatidyltransferase, mitochondrial (PGS1)

Proteins:
Glycerol-3-phosphate dehydrogenase [NAD(+)], cytoplasmic (GPD1, P21695); 1-Acyl-sn-glycerol-3-phosphate acyltransferase epsilon (AGPAT5, Q9NUQ2); Phosphatidate cytidylyltransferase 2 (CDS2, O95674); CDP-diacylglycerol--glycerol-3-phosphate 3-phosphatidyltransferase, mitochondrial (PGS1, Q32NB8); Phosphatidylglycerophosphatase and protein-tyrosine phosphatase 1 (PTPMT1, Q8WUK0); Cardiolipin synthase (CRLS1, Q9UJA2); Glycerol-3-phosphate acyltransferase

Genes in the diagram:
GPAM

Metabolites:
Anteisoheptadecanoyl-CoA; CDP-DG(i-12:0/a-17:0); CDP-DG(i-13:0/i-14:0); Coenzyme A; Cytidine monophosphate; Cytidine triphosphate; Dihydroxyacetone phosphate; Glycerol 3-phosphate; Hydrogen Ion; Isododecanoyl-CoA; LysoPA(i-12:0/0:0); NAD; NADH; PA(i-12:0/a-17:0); PG(16:0/16:0); PGP(i-12:0/a-17:0); Phosphate; Pyrophosphate; Water

Summary:
Cardiolipin (CL) is an important component of the inner mitochondrial membrane where it constitutes about 20% of the total lipid composition. It is essential for the optimal function of numerous enzymes that are involved in mitochondrial energy metabolism (Wikipedia). Cardiolipin biosynthesis occurs mainly in the mitochondria, but there also exists an alternative synthesis route for CDP-diacylglycerol that takes place in the endoplasmic reticulum. This second route may supplement this pathway. All membrane-localized enzymes are coloured dark green in the image. First, dihydroxyacetone phosphate (or glycerone phosphate) from glycolysis is used by the cytosolic enzyme glycerol-3-phosphate dehydrogenase [NAD(+)] to synthesize sn-glycerol 3-phosphate. Second, the mitochondrial outer membrane enzyme glycerol-3-phosphate acyltransferase esterifies an acyl-group to the sn-1 position of sn-glycerol 3-phosphate to form 1-acyl-sn-glycerol 3-phosphate (lysophosphatidic acid or LPA). Third, the enzyme 1-acyl-sn-glycerol-3-phosphate acyltransferase converts LPA into phosphatidic acid (PA or 1,2-diacyl-sn-glycerol 3-phosphate) by esterifying an acyl-group to the sn-2 position of the glycerol backbone. PA is then transferred to the inner mitochondrial membrane to continue cardiolipin synthesis. Fourth, magnesium-dependent phosphatidate cytidylyltransferase catalyzes the conversion of PA into CDP-diacylglycerol. Fifth, CDP-diacylglycerol--glycerol-3-phosphate 3-phosphatidyltransferase synthesizes phosphatidylglycerophosphate (PGP). Sixth, phosphatidylglycerophosphatase and protein-tyrosine phosphatase dephosphorylates PGP to form phosphatidylglycerol (PG). Last, cardiolipin synthase catalyzes the synthesis of cardiolipin by transferring a phosphatidyl group from a second CDP-diacylglycerol to PG. It requires a divalent metal cation cofactor.

References:
PMID 16678169, PMID 21173190, PMID 22409430, PMID 16460752, PMID 24549054, PMID 7772607, PMID 14702039, PMID 17974005